One subsystem of blankName (saracardoso/Metabolic_Models), a genome-scale metabolic model of Homo sapiens: 27 reactions and 21 genes.

1. MAR01440, EC 1.1.1.34
   2 H+ + HMG-CoA + 2 NADPH -> (R)-mevalonate + CoA + 2 NADP+  (cytosol)
   Genes: HMGCR
   Evidence: PMID 10698924, 11108725, 12454262, 3745272, 3883347
   KEGG R02082; MetaNetX MNXR100659, MNXR107304

2. MAR01445, EC 2.7.1.36
   (R)-mevalonate + ATP -> (R)-5-phosphomevalonate + ADP + H+  (cytosol)
   Genes: MVK
   Evidence: PMID 1377680, 14730012, 11108725, 11111075, 12121718, 14730012, 17180682, 7904598
   Rhea 17066, 17065; KEGG R02245; MetaNetX MNXR101495, MNXR124220

3. MAR01448, EC 2.7.4.2
   (R)-5-diphosphomevalonate + ADP <-> (R)-5-phosphomevalonate + ATP  (cytosol)
   Genes: PMVK
   Evidence: PMID 16519518, 14729858, 10191291, 11108725, 12121718, 14729858, 17180682, 8663599
   Rhea 16344, 16341; KEGG R03245; MetaNetX MNXR103043, MNXR124726

4. MAR01454, EC 5.3.3.2
   isopentenyl-pPP -> dimethylallyl-PP  (cytosol)
   Genes: IDI1 or IDI2
   Evidence: PMID 8806705, 11108725, 12121718, 17180682, 8806705
   KEGG R01123; MetaNetX MNXR100796

5. MAR01465, EC 2.5.1.21
   PPi + presqualene-PP <-> 2 farnesyl-PP  (cytosol)
   Genes: FDFT1
   Evidence: PMID 10896663, 11108725, 1527001, 17180682, 7864626, 8509416
   KEGG R00702; MetaNetX MNXR103264

6. MAR01467, EC 2.5.1.21
   H+ + NADPH + presqualene-PP -> NADP+ + PPi + squalene  (cytosol)
   Genes: FDFT1
   Evidence: PMID 10896663, 10449533, 1527001, 7864626, 8509416
   KEGG R02872; MetaNetX MNXR104539

7. MAR01470, EC 1.14.13.132
   H+ + NADPH + O2 + squalene -> H2O + NADP+ + squalene 2,3-oxide  (cytosol)
   Genes: SQLE
   Evidence: PMID 10666321, 10484604, 10666321, 11108725, 7946524, 8993542
   KEGG R02874; MetaNetX MNXR104447

8. MAR01473, EC 5.4.99.7
   squalene 2,3-oxide -> lanosterol  (cytosol)
   Genes: LSS
   Evidence: PMID 8593458, 5918048, 10484604, 11108725, 7639730, 7946524, 8993542
   KEGG R03199; MetaNetX MNXR101117, MNXR124219

9. MAR01477, EC 1.14.13.70
   H+ + lanosterol + NADPH + O2 -> 4,4-dimethyl-14alpha-hydroxymethyl-5alpha-cholesta-8,24-dien-3beta-ol + H2O + NADP+  (cytosol)
   Genes: CYP51A1 Closed in the default model.

10. MAR01478, EC 1.14.13.70
   4,4-dimethyl-14alpha-hydroxymethyl-5alpha-cholesta-8,24-dien-3beta-ol + H+ + NADPH + O2 -> 4,4-dimethyl-14alpha-formyl-5alpha-cholesta-8,24-dien-3beta-ol + 2 H2O + NADP+  (cytosol)
   Genes: CYP51A1 Closed in the default model.

11. MAR01479, EC 1.14.13.70
   4,4-dimethyl-14alpha-formyl-5alpha-cholesta-8,24-dien-3beta-ol + NADPH + O2 -> 4,4-dimethyl-5alpha-cholesta-8,14,24-trien-3beta-ol + formate + H2O + NADP+  (cytosol)
   Genes: CYP51A1
   Evidence: PMID 11111101
   KEGG R05640 Closed in the default model.

12. MAR01484, EC 1.3.1.70
   4,4-dimethyl-5alpha-cholesta-8,14,24-trien-3beta-ol + H+ + NADPH -> 14-demethyllanosterol + NADP+  (cytosol)
   Genes: LBR or TM7SF2
   Evidence: PMID 16784888, 11969204, 7946524
   KEGG R05639; MetaNetX MNXR109728, MNXR124241

13. MAR01490, EC 1.14.13.72
   14-demethyllanosterol + H+ + NADPH + O2 -> 4alpha-hydroxymethyl-4beta-methyl-5alpha-cholesta-8,24-dien-3beta-ol + H2O + NADP+  (cytosol)
   Genes: MSMO1 or FAXDC2
   KEGG R07509

14. MAR01493, EC 1.14.13.72
   4alpha-hydroxymethyl-4beta-methyl-5alpha-cholesta-8,24-dien-3beta-ol + H+ + NADPH + O2 -> 4alpha-formyl-4beta-methyl-5alpha-cholesta-8,24-dien-3beta-ol + 2 H2O + NADP+  (cytosol)
   Genes: MSMO1 or FAXDC2

15. MAR01494, EC 1.14.13.72
   4alpha-formyl-4beta-methyl-5alpha-cholesta-8,24-dien-3beta-ol + H+ + NADPH + O2 -> 4alpha-carboxy-4beta-methyl-5alpha-cholesta-8,24-dien-3beta-ol + H2O + NADP+  (cytosol)
   Genes: MSMO1 or FAXDC2

16. MAR01495, EC 1.1.1.170
   4alpha-carboxy-4beta-methyl-5alpha-cholesta-8,24-dien-3beta-ol + NADP+ -> 3-keto-4-methylzymosterol + CO2 + H+ + NADPH  (cytosol)
   Genes: NSDHL or MAGEA2B or MAGEA2
   Evidence: PMID 10369263, 11969204, 12837764, 14506130, 7946524
   KEGG R07494; MetaNetX MNXR111122

17. MAR01500, EC 1.1.1.270
   3-keto-4-methylzymosterol + 3 H+ + NADP+ <-> 4alpha-methylzymosterol + NADPH  (cytosol)
   Genes: HSD17B7
   Evidence: PMID 11969204, 10544267, 12732193, 12829805
   KEGG R07495; MetaNetX MNXR111123, MNXR124772

18. MAR01502, EC 1.14.13.72
   4alpha-methylzymosterol + H+ + NADPH + O2 -> 4alpha-hydroxymethyl-5alpha-cholesta-8,24-dien-3beta-ol + H2O + NADP+  (cytosol)
   Genes: MSMO1 or FAXDC2

19. MAR01503, EC 1.14.13.72
   4alpha-hydroxymethyl-5alpha-cholesta-8,24-dien-3beta-ol + H+ + NADPH + O2 -> 4alpha-formyl-5alpha-cholesta-8,24-dien-3beta-ol + 2 H2O + NADP+  (cytosol)
   Genes: MSMO1 or FAXDC2

20. MAR01504, EC 1.14.13.72
   4alpha-formyl-5alpha-cholesta-8,24-dien-3beta-ol + H+ + NADPH + O2 -> 4alpha-carboxy-5alpha-cholesta-8,24-dien-3beta-ol + H2O + NADP+  (cytosol)
   Genes: MSMO1 or FAXDC2

21. MAR01505, EC 1.1.1.170
   4alpha-carboxy-5alpha-cholesta-8,24-dien-3beta-ol + NADP+ -> 5alpha-cholesta-8,24-dien-3-one + CO2 + H+ + NADPH  (cytosol)
   Genes: NSDHL
   Evidence: PMID 14506130
   MetaNetX MNXR124242

22. MAR01509, EC 1.1.1.270
   5alpha-cholesta-8,24-dien-3-one + H+ + NADPH -> NADP+ + zymosterol  (cytosol)
   Genes: HSD17B7
   Evidence: PMID 11969204
   MetaNetX MNXR124771

23. MAR01512, EC 5.3.3.5
   zymosterol -> 5alpha-cholesta-7,24-dien-3beta-ol  (cytosol)
   Genes: EBP
   Evidence: PMID 10391218, 10391219, 12133002, 2422166, 7946524
   KEGG R04804; MetaNetX MNXR109128, MNXR96689

24. MAR01516, EC 1.14.21.6
   5alpha-cholesta-7,24-dien-3beta-ol + H+ + NADPH + O2 -> 7-dehydrodesmosterol + 2 H2O + NADP+  (cytosol)
   Genes: SC5D
   Evidence: PMID 12189593, 12812989, 11969204
   KEGG R04667; MetaNetX MNXR101244, MNXR109034

25. MAR01519, EC 1.3.1.21
   7-dehydrodesmosterol + H+ + NADPH -> desmosterol + NADP+  (cytosol)
   Genes: DHCR7
   Evidence: PMID 9465114, 15670717, 9465114, 11111101
   KEGG R03724; MetaNetX MNXR124776, MNXR97383

26. MAR01526, EC 1.3.1.72
   desmosterol + H+ + NADPH -> cholesterol + NADP+  (cytosol)
   Genes: DHCR24
   Evidence: PMID 11519011, 15670717, 7946524, 9465114
   KEGG R01457; MetaNetX MNXR107005, MNXR124245

27. MAR01496, EC 1.1.1.170
   4alpha-carboxy-4beta-methyl-5alpha-cholesta-8,24-dien-3beta-ol + NAD+ -> 3-keto-4-methylzymosterol + CO2 + H+ + NADH  (cytosol)
   Genes: NSDHL
   Evidence: PMID 14506130, 10369263, 11969204, 12837764, 14506130, 7946524
   MetaNetX MNXR124238 Closed in the default model.

Subsystem: Cholesterol biosynthesis 1 (Bloch pathway)